Reactions with no subsystem in Brachybacterium paraconglomeratum LC44
Subsystem of EMBL GEMs Brachybacterium paraconglomeratum LC44, a genome-scale metabolic model of Brachybacterium paraconglomeratum LC44. It holds 18 reactions and 9 genes.

1. Arsenate reductase (thioredoxin), EC 1.20.4.4
   Arsenate + Reduced thioredoxin -> Arsenite + H2O + Oxidized thioredoxin  (cytosol)
   Genes: WP_010550429.1

2. Glutathione peroxidase
   Oxidized glutathione + 2 H2O <-> 2 Reduced glutathione + Hydrogen peroxide  (extracellular space)
   Genes: WP_010552313.1

3. Acetohydroxy acid isomeroreductase, EC 1.1.1.86
   (S)-2-Acetolactate + H+ + NADPH -> (R)-2,3-Dihydroxy-3-methylbutanoate + NADP+  (cytosol)
   Genes: WP_010552284.1

4. 3-ketoacyl-CoA thiolase, EC 2.3.1.9
   3-Oxohexanoyl-CoA + CoA -> Acetyl-CoA + Butanoyl-CoA  (cytosol)
   Genes: WP_010550298.1

5. 3-ketoacyl-CoA thiolase, EC 2.3.1.9
   3-Oxooctanoyl-CoA + CoA -> Acetyl-CoA + Hexanoyl-CoA (n-C6:0CoA)  (cytosol)
   Genes: WP_010550298.1

6. 3-ketoacyl-CoA thiolase, EC 2.3.1.9
   3-Oxodecanoyl-CoA + CoA -> Acetyl-CoA + Octanoyl-CoA (n-C8:0CoA)  (cytosol)
   Genes: WP_010550298.1

7. 3-ketoacyl-CoA thiolase, EC 2.3.1.9
   3-Oxododecanoyl-CoA + CoA -> Acetyl-CoA + Decanoyl-CoA (n-C10:0CoA)  (cytosol)
   Genes: WP_010550298.1

8. 3-ketoacyl-CoA thiolase, EC 2.3.1.9
   3-Oxotetradecanoyl-CoA + CoA -> Acetyl-CoA + Dodecanoyl-CoA (n-C12:0CoA)  (cytosol)
   Genes: WP_010550298.1

9. 3-ketoacyl-CoA thiolase, EC 2.3.1.9
   3-Oxohexadecanoyl-CoA + CoA -> Acetyl-CoA + Tetradecanoyl-CoA (n-C14:0CoA)  (cytosol)
   Genes: WP_010550298.1

10. Nicotinate phosphoribosyltransferase
   Nicotinate D-ribonucleotide + Diphosphate <-> H+ + Nicotinate + 5-Phospho-alpha-D-ribose 1-diphosphate  (cytosol)
   Genes: WP_010549742.1

11. Phosphoglycerate kinase
   3-Phospho-D-glyceroyl phosphate + ADP <-> 3-Phospho-D-glycerate + ATP  (cytosol)
   Genes: WP_029360750.1

12. Phosphoglycerate mutase, EC 5.4.2.12
   3-Phospho-D-glycerate <-> D-Glycerate 2-phosphate  (cytosol)
   Genes: WP_010551790.1

13. PPGKr, EC 3.1.3.9
   D-Glucose 6-phosphate + H2O -> D-Glucose + Phosphate  (cytosol)
   Genes: WP_010551641.1

14. SCYSSL
   2 Reduced glutathione + S-Sulfo-L-cysteine <-> L-Cysteine + Oxidized glutathione + H+ + Sulfite  (cytosol)

15. Biomass reaction
   0.000215957 10-Formyltetrahydrofolate + 0.497466 L-Alanine + 0.000215957 S-Adenosyl-L-methionine + 0.286451 L-Arginine + 0.233442 L-Asparagine + 0.233442 L-Aspartate + 52.4155 ATP + 0.00504062 Calcium + 0.00504062 Chloride + 0.000557809 CoA + 9.68419e-05 Co2+ + 0.129292 CTP + 0.000686609 Cu2+ + 0.0886878 L-Cysteine + 0.0253397 DATP + 0.0261638 DCTP + 0.0261638 DGTP + 0.0253397 DTTP + 0.000215957 FAD + 0.00650293 Fe2+ + 0.00756142 Fe3+ + 0.254849 L-Glutamine + 0.254849 L-Glutamate + 0.59329 Glycine + 0.208303 GTP + 47.0666 H2O + 0.0917461 L-Histidine + 0.281354 L-Isoleucine + 0.189029 Potassium + 0.436303 L-Leucine + 0.332324 L-Lysine + 0.148832 L-Methionine + 0.00840103 Magnesium + 0.000215957 5,10-Methylenetetrahydrofolate + 0.000669178 Mn2+ + 9.68419e-05 Menaquinol 8 + 0.00177318 NAD+ + 0.000432883 NADP+ + 0.179414 L-Phenylalanine + 0.214074 L-Proline + 0.000215957 Pyridoxal 5'-phosphate + 0.000215957 Riboflavin + 0.208977 L-Serine + 0.004201 Sulfate + 0.000215957 5,6,7,8-Tetrahydrofolate + 0.000215957 Thiamine diphosphate + 0.245675 L-Threonine + 0.0550478 L-Tryptophan + 0.133541 L-Tyrosine + 0.0968419 Undecaprenyl-diphospho-N-acetylmuramoyl-(N-acetylglucosamine)-L-ala-D-glu-meso-2,6-diaminopimeloyl-D-ala-D-ala + 0.139553 UTP + 0.409798 L-Valine + 0.000330231 Zinc -> 52.2462 ADP + 52.2462 H+ + 52.242 Phosphate + 0.749462 Diphosphate  (cytosol)

16. Cystathionine g lyase
   H2O + L Cystathionine -> 2-Oxobutanoate + L-Cysteine + Ammonium  (cytosol)
   Genes: WP_010551150.1

17. Cystathionine b lyase
   H2O + L Cystathionine -> L-Homocysteine + Ammonium + Pyruvate  (cytosol)
   Genes: WP_010551150.1

18. Cystathionine b synthase
   L-Homocysteine + L-Serine -> H2O + L Cystathionine  (cytosol)

Genes: WP_010550429.1, WP_010551150.1, WP_010552313.1, WP_010552284.1, WP_010550298.1, WP_010549742.1, WP_029360750.1, WP_010551790.1, WP_010551641.1